Oscillatoria-nigro-viridis (paromita98/RECONSTRUCTION-OF-GENOME-SCALE-METABOLIC-MODEL): thiamine salvage IV (yeast)
Organism: an organism or community that the file does not name
4 reactions.

- ATP + Toxopyrimidine → H+ + ADP + 4-Amino-5-phosphomethyl-2-methylpyrimidine in the cytosol. ATP:4-amino-5-hydroxymethyl-2-methylpyrimidine 5-phosphotransferase (EC 2.7.1.49), no gene assigned.
- H+ + ATP + 4-Amino-5-phosphomethyl-2-methylpyrimidine ⇌ ADP + 4-Amino-2-methyl-5-diphosphomethylpyrimidine in the cytosol. ATP:4-amino-2-methyl-5-phosphomethylpyrimidine phosphotransferase (EC 2.7.4.7), no gene assigned.
- 4-Methyl-5--2-phosphoethyl-thiazole + 4-Amino-2-methyl-5-diphosphomethylpyrimidine → PPi + Thiamine phosphate in the cytosol. 2-methyl-4-amino-5-hydroxymethylpyrimidine-diphosphate:4-methyl-5-(2-phosphoethyl)-thiazole 2-methyl-4-aminopyridine-5-methenyltransferase (EC 2.5.1.3), no gene assigned.
- H+ + 4-Amino-2-methyl-5-diphosphomethylpyrimidine + 2-(2-Carboxy-4-methylthiazol-5-yl)ethyl phosphate → PPi + CO2 + Thiamine phosphate in the cytosol. thiamine-phosphate diphosphorylase (EC 2.5.1.3), no gene assigned.